Path2Models BMID000000140536: Phenylpropanoid biosynthesis
Organism: Rickettsia prowazekii str. Dachau
1 reaction and 1 gene.
The model assigns no subsystems; reactions are grouped by the KEGG pathway of their KEGG reaction, so a group may be only a fragment of its pathway. Arrows are two-way because the pipeline did not curate directions.

reaction | equation | compartment | EC | gene rule | PMID
MNXR942_i: beta-D-Glucosyl-2-coumarinate glucohydrolase | H2O + cis-beta-D-glucosyl-2-hydroxycinnamate <=> cis-2-coumarate + D-glucopyranose | intracellular | 3.2.1.21 | MA3_03420 | -